Inorganic Ion Transport and Metabolism in Aggregatibacter aphrophilus
Subsystem of KBase model GCF_001262035.1, a genome-scale metabolic model of Aggregatibacter aphrophilus. It holds 4 reactions and 9 genes.
The model file names no subsystems; reactions are grouped by the subsystem or pathway that their identifiers have in BiGG, VMH, KEGG or MetaCyc, so a group may be only a fragment of its pathway.

1. zinc transport via ABC system, EC 3.A.1.15.-, 7.2.2.s
   H2O [cytosol] + ATP [cytosol] + Zn2+ [extracellular space] → ADP [cytosol] + Phosphate [cytosol] + Zn2+ [cytosol] + H+ [cytosol]
   Genes: ADJ80_RS06055 and ADJ80_RS06060 and ADJ80_RS10905

2. sulfate-transporting ATPase, EC 3.6.3.25
   H2O [cytosol] + ATP [cytosol] + Sulfate [extracellular space] → ADP [cytosol] + Phosphate [cytosol] + Sulfate [cytosol] + H+ [cytosol]
   Genes: ADJ80_RS04310 or (ADJ80_RS06110 and ADJ80_RS06105 and ADJ80_RS06100 and ADJ80_RS06115 and ADJ80_RS07695)

3. ATP phosphohydrolase (ferric-ion-transporting), EC 3.6.3.30, 7.2.2.e
   H2O [cytosol] + ATP [cytosol] + fe3 [extracellular space] → ADP [cytosol] + Phosphate [cytosol] + H+ [cytosol] + fe3 [cytosol]

4. thiosulfate transport via ABC system, EC 3.6.3.25, 7.3.2.d
   H2O [cytosol] + ATP [cytosol] + H2S2O3 [extracellular space] → ADP [cytosol] + Phosphate [cytosol] + H+ [cytosol] + H2S2O3 [cytosol]
   Genes: ADJ80_RS06100 or (ADJ80_RS07695 and ADJ80_RS06115)